Galactose metabolism in an organism or community that the file does not name
Subsystem of SRR9205697.asm1 (Gibbons-Lab/2021_microbiome_course_data), a genome-scale metabolic model of an organism or community that the file does not name. It holds 4 reactions and 3 genes.
The model file names no subsystems; reactions are grouped by the subsystem or pathway that their identifiers have in BiGG, VMH, KEGG or MetaCyc, so a group may be only a fragment of its pathway.

- CTP + D-Tagatose 6-phosphate -> CDP + H+ + D-Tagatose 1,6-biphosphate in the cytosol. CT6PT, encoded by k141_6_108.
- Beta D-Galactose -> D-Galactose in the cytosol. Aldose 1-epimerase (galactose) (EC 5.1.3.3), encoded by k141_40_22. Rhea 28675, 28676; MetaNetX MNXR99987.
- H2O + Raffinose -> D-Galactose + Sucrose in the cytosol. Raffinose galactohydrolase (EC 3.2.1.22), encoded by k141_33_44. KEGG R01103, R06070; MetaNetX MNXR103419.
- D-Tagatose 6-phosphate + UTP -> H+ + D-Tagatose 1,6-biphosphate + UDP in the cytosol. UT6PT, encoded by k141_6_108.

Genes: k141_6_108, k141_40_22, k141_33_44